A KEGG organism pathway
Organism: Klebsiella pneumoniae Kp52.145 (Prokaryotes > Bacteria > Enterobacteria > Klebsiella)
The steps and any description are KEGG's general ones. This genome's genes are matched to them by orthology.

Reactions:
  L-Selenocysteine => L-Alanine + Hydrogen selenide. L-Selenocysteine + Reduced acceptor <=> Hydrogen selenide + L-Alanine + Acceptor (R03599, EC 4.4.1.16). Catalysed by cysteine desulfurase / selenocysteine lyase: sufS (BN49_3242).
  Hydrogen selenide => Selenophosphoric acid. ATP + Hydrogen selenide + H2O <=> AMP + Selenophosphoric acid + Orthophosphate (R03595, EC 2.7.9.3). Catalysed by selenide, water dikinase: selD (BN49_2341).
  L-Seryl-tRNA(Sec) + Selenophosphoric acid => L-Selenocysteinyl-tRNA(Sec). L-Seryl-tRNA(Sec) + Selenophosphoric acid <=> L-Selenocysteinyl-tRNA(Sec) + Orthophosphate (R08219, EC 2.9.1.1). Catalysed by L-seryl-tRNA(Ser) seleniumtransferase: unnamed protein product (BN49_4798), selA (BN49_0171).
  Selenate => Adenylyl selenate. ATP + Selenate <=> Diphosphate + Adenylyl selenate (R04929, EC 2.7.7.4). Catalysed by sulfate adenylyltransferase subunit 1: cysN (BN49_1013); sulfate adenylyltransferase subunit 2: cysD (BN49_1012).
  Se-Methyl-L-selenocysteine => Methaneselenol. Se-Methyl-L-selenocysteine + H2O <=> Pyruvate + Ammonia + Methaneselenol (R09366, EC 4.4.1.1). Catalysed by cystathionine gamma-lyase: unnamed protein product (BN49_0694).
  L-Selenocysteine => L-Selenocystathionine. O-Phosphorylhomoserine + L-Selenocysteine <=> L-Selenocystathionine + Orthophosphate (R04944, EC 2.5.1.48). Catalysed by cystathionine gamma-synthase: metB (BN49_4624).
  L-Selenocystathionine => Selenohomocysteine. L-Selenocystathionine + H2O <=> Selenohomocysteine + Ammonia + Pyruvate (R04941, EC 4.4.1.13). Catalysed by cysteine-S-conjugate beta-lyase: metC (BN49_0680); cysteine-S-conjugate beta-lyase: malY (BN49_2573).
  Selenohomocysteine => L-Selenomethionine. Selenohomocysteine + 5-Methyltetrahydropteroyltri-L-glutamate <=> L-Selenomethionine + Tetrahydropteroyltri-L-glutamate (R09365, EC 2.1.1.13, 2.1.1.14). Catalysed by 5-methyltetrahydrofolate--homocysteine methyltransferase: metH2 (BN49_5034); 5-methyltetrahydropteroyltriglutamate--homocysteine methyltransferase: unnamed protein product (BN49_2714), unnamed protein product (BN49_3261), metE (BN49_4538).
  L-Selenomethionine => Methaneselenol. L-Selenomethionine + H2O <=> Methaneselenol + Ammonia + 2-Oxobutanoate (R04770, EC 4.4.1.1). Catalysed by cystathionine gamma-lyase: unnamed protein product.
  L-Selenomethionine => Selenomethionyl-tRNA(Met). ATP + L-Selenomethionine + tRNA(Met) <=> AMP + Diphosphate + Selenomethionyl-tRNA(Met) (R04773, EC 6.1.1.10). Catalysed by methionyl-tRNA synthetase: metG (BN49_3777).
  L-Selenocysteine => L-Selenocystathionine. O-Succinyl-L-homoserine + L-Selenocysteine <=> L-Selenocystathionine + Succinate (R04946, EC 2.5.1.48). Catalysed by cystathionine gamma-synthase: metB.
  Selenate => Selenite. Selenite + H2O + Ferricytochrome c <=> Selenate + Ferrocytochrome c (R07229, EC 1.97.1.9). Catalysed by Tat-targeted selenate reductase subunit YnfE: unnamed protein product (BN49_2690).
  Selenite => Hydrogen selenide. Hydrogen selenide + 3 NADP+ + 3 H2O <=> Selenite + 3 NADPH + 5 H+ (R03596, EC 1.8.1.9). Catalysed by thioredoxin reductase (NADPH): trxB (BN49_2018).
  Methylselenic acid => Methaneselenol. 2 NADPH + 2 H+ + Methylselenic acid <=> 2 NADP+ + 2 H2O + Methaneselenol (R09372, EC 1.8.1.9). Catalysed by thioredoxin reductase (NADPH): trxB.

Name of this pathway: Selenocompound metabolism - Klebsiella pneumoniae Kp52.145
KEGG pathway kpnk00450
Class: Metabolism > Metabolism of other amino acids
